alpha-Linolenic acid metabolism in Cutibacterium avidum 44067
Subsystem of 1170318.3 (emmamglass/PATHGENN), a genome-scale metabolic model of Cutibacterium avidum 44067. It holds 3 reactions and 1 gene.
The model file names no subsystems; reactions are grouped by the subsystem or pathway that their identifiers have in BiGG, VMH, KEGG or MetaCyc, so a group may be only a fragment of its pathway.
The model names genes by KEGG entries, such as cdo:CDOO_09020. These are probably homologs, not this organism's own genes.

1. rxn07686 (rxn07686_c), EC 1.3.3.6
   OPC4-CoA + FAD ⇌ trans-2-Enoyl-OPC4-CoA + FADH2  (cytosol)
   Genes: cdo:CDOO_09020

2. rxn07678 (rxn07678_c), EC 1.3.3.6
   OPC8-CoA + FAD ⇌ trans-2-Enoyl-OPC8-CoA + FADH2  (cytosol)
   Genes: cdo:CDOO_09020

3. rxn07682 (rxn07682_c), EC 1.3.3.6
   OPC6-CoA + FAD ⇌ trans-2-Enoyl-OPC6-CoA + FADH2  (cytosol)
   Genes: cdo:CDOO_09020